Fatty Acid Degradation in Bacillus subtilis subsp. subtilis str. 168
Subsystem of ibsu1147_bigg (kagekageyamayama/B.subtillis-EPS-GEM), a genome-scale metabolic model of Bacillus subtilis subsp. subtilis str. 168. It holds 6 reactions and 13 genes.
The model file names no subsystems; reactions are grouped by the subsystem or pathway that their identifiers have in BiGG, VMH, KEGG or MetaCyc, so a group may be only a fragment of its pathway.

- Crotonoyl-CoA + H+ + NADH -> Butanoyl-CoA + NAD+ in the cytosol. Acyl-CoA dehydrogenase, short-chain specific (EC 1.3.99.2), encoded by acdA or fadE or ydbM.
- (S)-3-Hydroxyhexadecanoyl-CoA <-> H2O + trans-Hexadec-2-enoyl-CoA in the cytosol. Enoyl-CoA hydratase (EC 4.2.1.17);enoyl-CoA hydratase(BSU17160);enoyl-CoA hydratase(BSU09880), encoded by fadB or pksH or yhaR or pksI.
- ATP + CoA + H+ + Tetradecanoic acid -> AMP + Pyrophosphate + Tetradecanoyl-CoA in the cytosol. Long-chain-fatty-acid--CoA ligase (EC 6.2.1.3);Acetoacetyl-CoA synthetase [leucine] (EC 6.2.1.16)|Long-chain-fatty-acid--CoA ligase (EC 6.2.1.3)(BSU18250), encoded by lcfB or yhfT or lcfA or ldeI or pksJ or ydaB.
- H+ + trans-Hex-2-enoyl-CoA + NADH -> Hexanoyl-CoA + NAD+ in the cytosol. Acyl-CoA dehydrogenase, short-chain specific (EC 1.3.99.2), encoded by acdA or fadE or ydbM.
- H+ + NADH + trans-Oct-2-enoyl-CoA -> NAD+ + Octanoyl-CoA in the cytosol. Acyl-CoA dehydrogenase, short-chain specific (EC 1.3.99.2), encoded by acdA or fadE or ydbM.
- H+ + NADH + trans-Tetradec-2-enoyl-CoA -> NAD+ + Tetradecanoyl-CoA in the cytosol. Acyl-CoA dehydrogenase, short-chain specific (EC 1.3.99.2), encoded by acdA or fadE or ydbM.

Genes: acdA, fadE, ydbM, fadB, pksH, yhaR, pksI, lcfB, yhfT, lcfA, ldeI, pksJ, ydaB